# Sulfur cycle - Pseudomonas vesperimontis
KEGG pathway pvq01320
Organism: Pseudomonas vesperimontis (Prokaryotes > Bacteria > other Gammaproteobacteria > Pseudomonas)
Genes are placed on KEGG's reference pathway by orthology. The organism may not use every step.
Only part of this genome's gene assignments is listed here.
Class: Pathway map

Reactions:
Sulfate => Adenylyl sulfate. ATP + Sulfate <=> Diphosphate + Adenylyl sulfate (R00529, EC 2.7.7.4). Catalysed by sulfate adenylyltransferase subunit 2: cysD (WOB24_14490).
